Path2Models BMID000000140832: Nitrotoluene degradation
Organism: Dinoroseobacter shibae (strain DFL 12)
1 reaction and 9 genes.
The model assigns no subsystems; reactions are grouped by the KEGG pathway of their KEGG reaction, so a group may be only a fragment of its pathway. Arrows are two-way because the pipeline did not curate directions.

- 2,4-Diamino-6-nitrotoluene <=> 2,4-Diamino-6-hydroxylaminotoluene in the intracellular. R08034 (EC 1.12.7.2, 1.12.99.6, 1.2.7.1, 1.2.7.4, 1.2.99.2, 2.1.1.245), encoded by Dshi_1210 or Dshi_1211 or Dshi_1212 or Dshi_2086 or Dshi_2658 or Dshi_2660 or Dshi_4200 or Dshi_4201 or Dshi_4202.

Genes: Dshi_1210, Dshi_1211, Dshi_1212, Dshi_2086, Dshi_2658, Dshi_2660, Dshi_4200, Dshi_4201, Dshi_4202